Escherichia coli str. K-12 substr. MG1655 (brsynth/rpExtractSink): seed:Branched-Chain Amino Acid Biosynthesis/Oxoisovalerate to Valine
Organism: Escherichia coli K-12
7 reactions and 10 genes.
The model file names no subsystems; reactions are grouped by the subsystem or pathway that their identifiers have in BiGG, VMH, KEGG or MetaCyc, so a group may be only a fragment of its pathway.

reaction | equation | compartment | EC | gene rule | PMID
R32A68C5A | L-threonine => NH4(+) + 2-oxobutanoate | cytoplasm | 4.3.1.19 | ILVA_ECOLI or SDHL_ECOLI or SDHM_ECOLI or TDCB_ECOLI | -
R13C0B7E5 | 2-isopropylmalate(2-) <=> 2-isopropylmaleate + H2O | cytoplasm | 4.2.1.33 | LEUC_ECOLI and LEUD_ECOLI | -
R16FBD0E6 | L-valine + 2-oxoglutarate <=> 3-methyl-2-oxobutanoate + L-glutamate | cytoplasm | 2.6.1.42, 2.6.1.6 | ILVE_ECOLI | -
R29755C50 | H2O + acetyl-CoA + 3-methyl-2-oxobutanoate => H(+) + CoA + 2-isopropylmalate(2-) | cytoplasm | 2.3.3.13, 4.1.3.12 | LEU1_ECOLI | -
RF6DE0874 | 3-methyl-2-oxobutanoate + L-alanine => L-valine + pyruvate | cytoplasm | 2.6.1.66 | AVTA_ECOLI | -
R39997F27 | 4-methyl-2-oxopentanoate + L-glutamate => L-leucine + 2-oxoglutarate | cytoplasm | 2.6.1.42, 2.6.1.6, 2.6.1.67 | ILVE_ECOLI or TYRB_ECOLI | -
R910B980C | 2-oxoglutarate + L-isoleucine <=> (S)-3-methyl-2-oxopentanoate + L-glutamate | cytoplasm | 2.6.1.42 | ILVE_ECOLI | -

Genes: LEUC_ECOLI, LEUD_ECOLI, ILVE_ECOLI, LEU1_ECOLI, ILVA_ECOLI, SDHL_ECOLI, SDHM_ECOLI, TDCB_ECOLI, TYRB_ECOLI, AVTA_ECOLI